A KEGG organism pathway
Organism: Elusimicrobium posterum (Prokaryotes > Bacteria > Elusimicrobiota > Elusimicrobium)
Derived from the reference map by orthology, which does not show that the pathway is active here.
Only part of this genome's gene assignments is listed here.

Reactions:
  Acetyl-CoA <=> Malonyl-CoA. ATP + Acetyl-CoA + HCO3- <=> ADP + Orthophosphate + Malonyl-CoA (R00742, EC 6.4.1.2). Catalysed by acetyl-CoA carboxylase, biotin carboxylase subunit: Dip510_001026; acetyl-CoA/propionyl-CoA carboxylase carboxyl transferase subunit: Dip510_001391.
  Propanoyl-CoA <=> (S)-Methylmalonyl-CoA. ATP + Propanoyl-CoA + HCO3- <=> ADP + Orthophosphate + (S)-Methylmalonyl-CoA (R01859, EC 6.4.1.3). Catalysed by acetyl-CoA/propionyl-CoA carboxylase carboxyl transferase subunit: Dip510_001391.
  Acetyl-CoA <=> Pyruvate. 2 Reduced ferredoxin + Acetyl-CoA + CO2 + 2 H+ <=> 2 Oxidized ferredoxin + Pyruvate + CoA (R01196, EC 1.2.7.1). Catalysed by pyruvate-ferredoxin/flavodoxin oxidoreductase: Dip510_001523.
  Acetyl-CoA <=> Pyruvate. Pyruvate + CoA + Oxidized flavodoxin <=> Acetyl-CoA + CO2 + Reduced flavodoxin (R10866, EC 1.2.8.1). Catalysed by pyruvate-ferredoxin/flavodoxin oxidoreductase: Dip510_001523.
  D-Fructose 6-phosphate + D-Glyceraldehyde 3-phosphate <=> D-Erythrose 4-phosphate + D-Xylulose 5-phosphate (R01067, EC 2.2.1.1). Catalysed by transketolase: Dip510_000701.
  Sedoheptulose 7-phosphate + D-Glyceraldehyde 3-phosphate <=> D-Ribose 5-phosphate + D-Xylulose 5-phosphate (R01641, EC 2.2.1.1). Catalysed by transketolase: Dip510_000701.
  Glycolate <=> Glyoxylate. Glycolate + Oxygen <=> Glyoxylate + Hydrogen peroxide (R00475, EC 1.1.3.15). Catalysed by glycolate dehydrogenase FAD-linked subunit: Dip510_000512.
  Glycolate <=> Glyoxylate. Glycolate + Acceptor <=> Glyoxylate + Reduced acceptor (R00476, EC 1.1.99.14). Catalysed by glycolate dehydrogenase FAD-linked subunit: Dip510_000512.
  O-Phospho-L-homoserine <=> L-Threonine. O-Phospho-L-homoserine + H2O <=> L-Threonine + Orthophosphate (R01466, EC 4.2.3.1). Catalysed by threonine synthase: Dip510_000966, Dip510_001493.
  L-Homoserine <=> L-Aspartate 4-semialdehyde. L-Homoserine + NAD+ <=> L-Aspartate 4-semialdehyde + NADH + H+ (R01773, EC 1.1.1.3). Catalysed by homoserine dehydrogenase: Dip510_001492.
  L-Homoserine <=> L-Aspartate 4-semialdehyde. L-Homoserine + NADP+ <=> L-Aspartate 4-semialdehyde + NADPH + H+ (R01775, EC 1.1.1.3). Catalysed by homoserine dehydrogenase: Dip510_001492.
  meso-2,6-Diaminoheptanedioate <=> L-Lysine. meso-2,6-Diaminoheptanedioate <=> L-Lysine + CO2 (R00451, EC 4.1.1.20). Catalysed by diaminopimelate decarboxylase: Dip510_001984.

The pathway described above: Microbial metabolism in diverse environments - Elusimicrobium posterum
KEGG pathway epm01120
Class: Pathway map
